Transport in an organism or community that the file does not name
Subsystem of BbigeminaBOND (maureencarey/paradigm), a genome-scale metabolic model of an organism or community that the file does not name. It holds 96 reactions and 25 genes.
The model file names no subsystems; reactions are grouped by the subsystem or pathway that their identifiers have in BiGG, VMH, KEGG or MetaCyc, so a group may be only a fragment of its pathway.

reaction | equation | compartment | EC | gene rule | PMID
D galactose transport in via proton symport | D-Galactose [extracellular space] + H+ [extracellular space] -> D-Galactose [cytosol] + H+ [cytosol] | several | - | BBBOND_0110990-t26_1-p1 | -
Iron (III) transport via ABC system | ATP [cytosol] + Iron (Fe3+) [extracellular space] + H2O [cytosol] -> ADP [cytosol] + Iron (Fe3+) [cytosol] + H+ [cytosol] + Phosphate [cytosol] | several | 3.6.3.30 | BBBOND_0207340-t26_1-p1 or BBBOND_0313150-t26_1-p1 | -
D-xylose transport in via proton symport | H+ [extracellular space] + D-Xylose [extracellular space] -> H+ [cytosol] + D-Xylose [cytosol] | several | - | BBBOND_0110990-t26_1-p1 | -
Na+/K+ Exchanging ATPase | ATP [cytosol] + H2O [cytosol] + Potassium [extracellular space] + Sodium [cytosol] -> ADP [cytosol] + H+ [cytosol] + Potassium [cytosol] + Sodium [extracellular space] + Phosphate [cytosol] | several | 3.6.3.9 | BBBOND_0104560-t26_1-p1 | -
Potassium transport via uniport (facilitated diffusion) | Potassium [extracellular space] -> Potassium [cytosol] | several | - | BBBOND_0205110-t26_1-p1 | -
Calcium efflux  via ABC system | ATP [cytosol] + Calcium [cytosol] + H2O [cytosol] -> ADP [cytosol] + Calcium [extracellular space] + H+ [cytosol] + Phosphate [cytosol] | several | 3.6.3.8 | BBBOND_0104560-t26_1-p1 | -
Zinc transport via ABC system | ATP [cytosol] + H2O [cytosol] + Zinc [extracellular space] -> ADP [cytosol] + H+ [cytosol] + Phosphate [cytosol] + Zinc [cytosol] | several | 3.6.3.5 | BBBOND_0313150-t26_1-p1 | -
Iron  III  dicitrate transport via ABC system | ATP [cytosol] + 2 Citrate [extracellular space] + Iron (Fe3+) [extracellular space] + H2O [cytosol] -> ADP [cytosol] + 2 Citrate [cytosol] + Iron (Fe3+) [cytosol] + H+ [cytosol] + Phosphate [cytosol] | several | - | BBBOND_0105520-t26_1-p1 or BBBOND_0313150-t26_1-p1 | -
Oligo-cellulose transport via ABC system | ATP [cytosol] + Cellulose (n=4 repeating units) [extracellular space] + H2O [cytosol] -> ADP [cytosol] + Cellulose (n=4 repeating units) [cytosol] + H+ [cytosol] + Phosphate [cytosol] | several | - | BBBOND_0313150-t26_1-p1 | -
Mannobiose transport via ABC transporter | ATP [cytosol] + H2O [cytosol] + Mannobiose (beta-1,4) [extracellular space] -> ADP [cytosol] + H+ [cytosol] + Mannobiose (beta-1,4) [cytosol] + Phosphate [cytosol] | several | - | BBBOND_0313150-t26_1-p1 | -
Iron (II) transport via ABC system | ATP [cytosol] + Fe2+ [extracellular space] + H2O [cytosol] -> ADP [cytosol] + Fe2+ [cytosol] + H+ [cytosol] + Phosphate [cytosol] | several | - | BBBOND_0105520-t26_1-p1 or BBBOND_0207340-t26_1-p1 or BBBOND_0210310-t26_1-p1 | -
Magnesium transport via ABC system | ATP [cytosol] + H2O [cytosol] + Magnesium [extracellular space] -> ADP [cytosol] + H+ [cytosol] + Magnesium [cytosol] + Phosphate [cytosol] | several | 3.6.3.2 | BBBOND_0104560-t26_1-p1 | -
Manganese transport via ABC system | ATP [cytosol] + H2O [cytosol] + Manganese [extracellular space] -> ADP [cytosol] + H+ [cytosol] + Manganese [cytosol] + Phosphate [cytosol] | several | 3.6.3.35 | BBBOND_0313150-t26_1-p1 | -
H+-exporting ATPase | ATP [cytosol] + H2O [cytosol] + H+ [cytosol] -> ADP [cytosol] + 2 H+ [extracellular space] + Phosphate [cytosol] | several | 3.6.3.6 | (BBBOND_0106060-t26_1-p1 and BBBOND_0209450-t26_1-p1 and BBBOND_0303740-t26_1-p1) or (BBBOND_0208920-t26_1-p1 and BBBOND_0209450-t26_1-p1 and BBBOND_0303740-t26_1-p1) | -
Cellobiose transport via ATP transporter | ATP [cytosol] + Cellobiose [extracellular space] + H2O [cytosol] -> ADP [cytosol] + Cellobiose [cytosol] + H+ [cytosol] + Phosphate [cytosol] | several | - | BBBOND_0313150-t26_1-p1 | -
Oligo-cellulose (6) transport via ABC system | ATP [cytosol] + Cellulose (n=6 repeating units) [extracellular space] + H2O [cytosol] -> ADP [cytosol] + Cellulose (n=6 repeating units) [cytosol] + H+ [cytosol] + Phosphate [cytosol] | several | - | BBBOND_0313150-t26_1-p1 | -
Mannotriose transport via ABC transporter | ATP [cytosol] + H2O [cytosol] + Mannotriose (beta-1,4) [extracellular space] -> ADP [cytosol] + H+ [cytosol] + Mannotriose (beta-1,4) [cytosol] + Phosphate [cytosol] | several | - | BBBOND_0313150-t26_1-p1 | -
Mannotetraose transport via ABC transporter | ATP [cytosol] + H2O [cytosol] + Mannotetraose [extracellular space] -> ADP [cytosol] + H+ [cytosol] + Mannotetraose [cytosol] + Phosphate [cytosol] | several | - | BBBOND_0313150-t26_1-p1 | -
Phosphate transport in/out via three Na+ symporter | 3 Sodium [extracellular space] + Phosphate [extracellular space] -> 3 Sodium [cytosol] + Phosphate [cytosol] | several | - | - | -
ATP synthase three protons for one ATP | ADP [cytosol] + 3 H+ [extracellular space] + Phosphate [cytosol] -> ATP [cytosol] + H2O [cytosol] + 2 H+ [cytosol] | several | - | - | -
Taurine transport via ABC system | ATP [cytosol] + H2O [cytosol] + Taurine C2H7NO3S [extracellular space] -> ADP [cytosol] + H+ [cytosol] + Phosphate [cytosol] + Taurine C2H7NO3S [cytosol] | several | 3.6.3.36 | - | -
Nickel transport via ABC system | ATP [cytosol] + H2O [cytosol] + Nickel [extracellular space] -> ADP [cytosol] + H+ [cytosol] + Nickel [cytosol] + Phosphate [cytosol] | several | 3.6.3.24 | - | -
Methanesulfonate transport via ABC system | ATP [cytosol] + H2O [cytosol] + Methanesulfonate [extracellular space] -> ADP [cytosol] + H+ [cytosol] + Methanesulfonate [cytosol] + Phosphate [cytosol] | several | - | - | -
Pyrophosphate energized proton pump | H2O [cytosol] + Diphosphate [cytosol] -> H+ [extracellular space] + 2 Phosphate [cytosol] | several | 3.6.1.1 | - | -
L-cysteine transport via ABC system | ATP [cytosol] + L-Cysteine [extracellular space] + H2O [cytosol] -> ADP [cytosol] + L-Cysteine [cytosol] + H+ [cytosol] + Phosphate [cytosol] | several | 3.6.3.21 | - | -
Phosphatidylglycerol transport via ABC system (n-C14:1, periplasm) | ATP [cytosol] + H2O [cytosol] + Phosphatidylglycerol (ditetradec-7-enoyl, n-C14:1) [cytosol] -> ADP [cytosol] + H+ [cytosol] + Phosphatidylglycerol (ditetradec-7-enoyl, n-C14:1) [extracellular space] + Phosphate [cytosol] | several | - | BBBOND_0100850-t26_1-p1 or BBBOND_0210060-t26_1-p1 or BBBOND_0300960-t26_1-p1 or BBBOND_0309830-t26_1-p1 | -
Phosphatidylglycerol transport via ABC system (n-C18:0, periplasm) | ATP [cytosol] + H2O [cytosol] + Phosphatidylglycerol (dioctadecanoyl, n-C18:0) [cytosol] -> ADP [cytosol] + H+ [cytosol] + Phosphatidylglycerol (dioctadecanoyl, n-C18:0) [extracellular space] + Phosphate [cytosol] | several | - | BBBOND_0100850-t26_1-p1 or BBBOND_0210060-t26_1-p1 or BBBOND_0300960-t26_1-p1 or BBBOND_0309830-t26_1-p1 | -
Phosphatidylglycerophosphate transport via ABC system (n-C14:0, periplasm) | ATP [cytosol] + H2O [cytosol] + Phosphatidylglycerophosphate (ditetradecanoyl, n-C14:0) [cytosol] -> ADP [cytosol] + H+ [cytosol] + Phosphatidylglycerophosphate (ditetradecanoyl, n-C14:0) [extracellular space] + Phosphate [cytosol] | several | - | BBBOND_0100850-t26_1-p1 or BBBOND_0210060-t26_1-p1 or BBBOND_0300960-t26_1-p1 or BBBOND_0309830-t26_1-p1 | -
Fatty-acid-CoA ligase (decanoate transport via vectoral Co-A coupling) | ATP [cytosol] + CoA [cytosol] + Decanoate (n-C10:0) [extracellular space] + H+ [extracellular space] -> AMP [cytosol] + Decanoyl-CoA (n-C10:0CoA) [cytosol] + H+ [cytosol] + Diphosphate [cytosol] | several | - | BBBOND_0101870-t26_1-p1 or BBBOND_0304040-t26_1-p1 or BBBOND_0402950-t26_1-p1 | -
Lipid (cold) A transport via ABC system (periplasm) | ATP [cytosol] + H2O [cytosol] + Cold adapted KDO(2)-lipid (A) [cytosol] -> ADP [cytosol] + H+ [cytosol] + Cold adapted KDO(2)-lipid (A) [extracellular space] + Phosphate [cytosol] | several | - | BBBOND_0100850-t26_1-p1 or BBBOND_0210060-t26_1-p1 or BBBOND_0300960-t26_1-p1 or BBBOND_0309830-t26_1-p1 | -
Fatty-acid-CoA ligase (hexadecenoate transport via vectoral Co-A coupling) | ATP [cytosol] + CoA [cytosol] + H+ [extracellular space] + Hexadecenoate (n-C16:1) [extracellular space] -> AMP [cytosol] + H+ [cytosol] + Hexadecenoyl-CoA (n-C16:1CoA) [cytosol] + Diphosphate [cytosol] | several | - | BBBOND_0101870-t26_1-p1 or BBBOND_0304040-t26_1-p1 or BBBOND_0402950-t26_1-p1 | -
Lipid A transport via ABC system (periplasm) | ATP [cytosol] + H2O [cytosol] + KDO(2)-lipid (A) [cytosol] -> ADP [cytosol] + H+ [cytosol] + KDO(2)-lipid (A) [extracellular space] + Phosphate [cytosol] | several | - | BBBOND_0100850-t26_1-p1 or BBBOND_0210060-t26_1-p1 or BBBOND_0300960-t26_1-p1 or BBBOND_0309830-t26_1-p1 | -
Core oligosaccharide lipid A transport via ABC system (periplasm) | ATP [cytosol] + Core oligosaccharide lipid A [cytosol] + H2O [cytosol] -> ADP [cytosol] + Core oligosaccharide lipid A [extracellular space] + H+ [cytosol] + Phosphate [cytosol] | several | - | BBBOND_0100850-t26_1-p1 or BBBOND_0210060-t26_1-p1 or BBBOND_0300960-t26_1-p1 or BBBOND_0309830-t26_1-p1 | -
Fatty-acid-CoA ligase (octadecanoate transport via vectoral Co-A coupling) | ATP [cytosol] + CoA [cytosol] + H+ [extracellular space] + Octadecanoate (n-C18:0) [extracellular space] -> AMP [cytosol] + H+ [cytosol] + Diphosphate [cytosol] + Stearoyl-CoA (n-C18:0CoA) [cytosol] | several | - | BBBOND_0101870-t26_1-p1 or BBBOND_0304040-t26_1-p1 or BBBOND_0402950-t26_1-p1 | -
Coprogen transport via ABC system (periplasm) | ATP [cytosol] + Coprogen [extracellular space] + H2O [cytosol] -> ADP [cytosol] + Coprogen [cytosol] + H+ [cytosol] + Phosphate [cytosol] | several | - | BBBOND_0105520-t26_1-p1 | -
CYO1 KT | 2 Ferricytochrome c [cytosol] + 2 H+ [cytosol] + Ubiquinol-8 [cytosol] -> 2 Ferrocytochrome c C42H53FeN8O6S2 [cytosol] + 2 H+ [extracellular space] + Ubiquinone-8 [cytosol] | several | - | BBBOND_0313720-t26_1-p1 | -
Ethanesulfonate transport via ABC system (periplasm) | ATP [cytosol] + Ethanesulfonate [extracellular space] + H2O [cytosol] -> ADP [cytosol] + Ethanesulfonate [cytosol] + H+ [cytosol] + Phosphate [cytosol] | several | - | BBBOND_0105520-t26_1-p1 | -
Menaquinone cytochrome oxidoreductase (periplasmic) 3 proton translocated / 2e- | 2 Ferricytochrome c [cytosol] + H+ [cytosol] + Menaquinol 8 [cytosol] -> 2 Ferrocytochrome C [cytosol] + 3 H+ [extracellular space] + Menaquinone 8 [cytosol] | several | - | BBBOND_0313720-t26_1-p1 | -
Ferric-dicitrate transport via ABC system (periplasm) | ATP [cytosol] + Fe(III)hydroxamate [extracellular space] + H2O [cytosol] -> ADP [cytosol] + Fe(III)hydroxamate [cytosol] + H+ [cytosol] + Phosphate [cytosol] | several | - | BBBOND_0105520-t26_1-p1 | -
Fatty-acid-CoA ligase (dodecanoate transport via vectoral Co-A coupling) | ATP [cytosol] + CoA [cytosol] + Dodecanoate (n-C12:0) [extracellular space] + H+ [extracellular space] -> AMP [cytosol] + Dodecanoyl-CoA (n-C12:0CoA) [cytosol] + H+ [cytosol] + Diphosphate [cytosol] | several | - | BBBOND_0101870-t26_1-p1 or BBBOND_0304040-t26_1-p1 or BBBOND_0402950-t26_1-p1 | -
Phosphatidate transport via ABC system (n-C14:1, periplasm) | ATP [cytosol] + H2O [cytosol] + 1,2-ditetradec-7-enoyl-sn-glycerol 3-phosphate [cytosol] -> ADP [cytosol] + H+ [cytosol] + 1,2-ditetradec-7-enoyl-sn-glycerol 3-phosphate [extracellular space] + Phosphate [cytosol] | several | - | BBBOND_0100850-t26_1-p1 or BBBOND_0210060-t26_1-p1 or BBBOND_0300960-t26_1-p1 or BBBOND_0309830-t26_1-p1 | -
Fatty-acid-CoA ligase (octanoate transport via vectoral Co-A coupling) | ATP [cytosol] + CoA [cytosol] + H+ [extracellular space] + Octanoate (n-C8:0) [extracellular space] -> AMP [cytosol] + H+ [cytosol] + Octanoyl-CoA (n-C8:0CoA) [cytosol] + Diphosphate [cytosol] | several | - | BBBOND_0101870-t26_1-p1 or BBBOND_0304040-t26_1-p1 or BBBOND_0402950-t26_1-p1 | -
Geobacter metallireucens modelified lipid A transport via ABC system (periplasm) | ATP [cytosol] + H2O [cytosol] + Heptosyl-glucosyl-heptosyl-heptosyl-kdo2-lipidA [cytosol] -> ADP [cytosol] + H+ [cytosol] + Heptosyl-glucosyl-heptosyl-heptosyl-kdo2-lipidA [extracellular space] + Phosphate [cytosol] | several | - | BBBOND_0309830-t26_1-p1 | -
Geobacter metallireucens modelified lipid A transport via ABC system (periplasm) | ATP [cytosol] + H2O [cytosol] + Heptosyl-glucosyl-heptosyl-heptosyl-kdo2-lipidA (glucosediamine) [cytosol] -> ADP [cytosol] + H+ [cytosol] + Heptosyl-glucosyl-heptosyl-heptosyl-kdo2-lipidA (glucosediamine) [extracellular space] + Phosphate [cytosol] | several | - | BBBOND_0309830-t26_1-p1 | -
Butanesulfonate transport via ABC system (periplasm) | ATP [cytosol] + Butanesulfonate [extracellular space] + H2O [cytosol] -> ADP [cytosol] + Butanesulfonate [cytosol] + H+ [cytosol] + Phosphate [cytosol] | several | - | BBBOND_0105520-t26_1-p1 | -
Phosphatidylglycerol transport via ABC system (n-C12:0, periplasm) | ATP [cytosol] + H2O [cytosol] + Phosphatidylglycerol (didodecanoyl, n-C12:0) [cytosol] -> ADP [cytosol] + H+ [cytosol] + Phosphatidylglycerol (didodecanoyl, n-C12:0) [extracellular space] + Phosphate [cytosol] | several | - | BBBOND_0100850-t26_1-p1 or BBBOND_0210060-t26_1-p1 or BBBOND_0300960-t26_1-p1 or BBBOND_0309830-t26_1-p1 | -
Chitobiose transport via PTS | Chitobiose [extracellular space] + Phosphoenolpyruvate [cytosol] -> Chitobiose-6-phosphate [cytosol] + Pyruvate [cytosol] | several | - | BBBOND_0308910-t26_1-p1 or BBBOND_0308920-t26_1-p1 | -
Phosphatidylglycerol transport via ABC system (n-C14:0, periplasm) | ATP [cytosol] + H2O [cytosol] + Phosphatidylglycerol (ditetradecanoyl, n-C14:0) [cytosol] -> ADP [cytosol] + H+ [cytosol] + Phosphatidylglycerol (ditetradecanoyl, n-C14:0) [extracellular space] + Phosphate [cytosol] | several | - | BBBOND_0100850-t26_1-p1 or BBBOND_0210060-t26_1-p1 or BBBOND_0300960-t26_1-p1 or BBBOND_0309830-t26_1-p1 | -
Phosphatidylglycerol transport via ABC system (n-C18:1, periplasm) | ATP [cytosol] + H2O [cytosol] + Phosphatidylglycerol (dioctadec-11-enoyl, n-C18:1) [cytosol] -> ADP [cytosol] + H+ [cytosol] + Phosphatidylglycerol (dioctadec-11-enoyl, n-C18:1) [extracellular space] + Phosphate [cytosol] | several | - | BBBOND_0100850-t26_1-p1 or BBBOND_0210060-t26_1-p1 or BBBOND_0300960-t26_1-p1 or BBBOND_0309830-t26_1-p1 | -
Phosphatidylglycerophosphate transport via ABC system (n-C16:1, periplasm) | ATP [cytosol] + H2O [cytosol] + Phosphatidylglycerophosphate (dihexadec-9-enoyl, n-C16:1) [cytosol] -> ADP [cytosol] + H+ [cytosol] + Phosphatidylglycerophosphate (dihexadec-9-enoyl, n-C16:1) [extracellular space] + Phosphate [cytosol] | several | - | BBBOND_0100850-t26_1-p1 or BBBOND_0207340-t26_1-p1 or BBBOND_0210060-t26_1-p1 or BBBOND_0300960-t26_1-p1 or BBBOND_0309830-t26_1-p1 | -
Phosphatidylglycerophosphate transport via ABC system (n-C18:0, periplasm) | ATP [cytosol] + H2O [cytosol] + Phosphatidylglycerophosphate (dioctadecanoyl, n-C18:0) [cytosol] -> ADP [cytosol] + H+ [cytosol] + Phosphatidylglycerophosphate (dioctadecanoyl, n-C18:0) [extracellular space] + Phosphate [cytosol] | several | - | BBBOND_0100850-t26_1-p1 or BBBOND_0207340-t26_1-p1 or BBBOND_0210060-t26_1-p1 or BBBOND_0300960-t26_1-p1 or BBBOND_0309830-t26_1-p1 | -
KDO(2)-lipid IV A transport via ABC system (periplasm) | ATP [cytosol] + H2O [cytosol] + KDO(2)-lipid IV(A) [cytosol] -> ADP [cytosol] + H+ [cytosol] + KDO(2)-lipid IV(A) [extracellular space] + Phosphate [cytosol] | several | - | BBBOND_0100850-t26_1-p1 or BBBOND_0210060-t26_1-p1 or BBBOND_0300960-t26_1-p1 or BBBOND_0309830-t26_1-p1 | -
Phosphatidate transport via ABC system (n-C12:0, periplasm) | ATP [cytosol] + H2O [cytosol] + 1,2-didodecanoyl-sn-glycerol 3-phosphate [cytosol] -> ADP [cytosol] + H+ [cytosol] + 1,2-didodecanoyl-sn-glycerol 3-phosphate [extracellular space] + Phosphate [cytosol] | several | - | BBBOND_0100850-t26_1-p1 or BBBOND_0210060-t26_1-p1 or BBBOND_0300960-t26_1-p1 or BBBOND_0309830-t26_1-p1 | -
Phosphatidate transport via ABC system (n-C18:0, periplasm) | ATP [cytosol] + H2O [cytosol] + 1,2-dioctadecanoyl-sn-glycerol 3-phosphate [cytosol] -> ADP [cytosol] + H+ [cytosol] + 1,2-dioctadecanoyl-sn-glycerol 3-phosphate [extracellular space] + Phosphate [cytosol] | several | - | BBBOND_0100850-t26_1-p1 or BBBOND_0210060-t26_1-p1 or BBBOND_0300960-t26_1-p1 or BBBOND_0309830-t26_1-p1 | -
Phosphatidate transport via ABC system (n-C18:1, periplasm) | ATP [cytosol] + H2O [cytosol] + 1,2-dioctadec-11-enoyl-sn-glycerol 3-phosphate [cytosol] -> ADP [cytosol] + H+ [cytosol] + 1,2-dioctadec-11-enoyl-sn-glycerol 3-phosphate [extracellular space] + Phosphate [cytosol] | several | - | BBBOND_0100850-t26_1-p1 or BBBOND_0210060-t26_1-p1 or BBBOND_0300960-t26_1-p1 or BBBOND_0309830-t26_1-p1 | -
Ferrichrome transport via ABC system (periplasm) | ATP [cytosol] + Ferrichrome [extracellular space] + H2O [cytosol] -> ADP [cytosol] + Ferrichrome [cytosol] + H+ [cytosol] + Phosphate [cytosol] | several | - | BBBOND_0105520-t26_1-p1 | -
Copper (Cu +1) ABC transporter (periplasm) | ATP [cytosol] + Cu+ [cytosol] + H2O [cytosol] -> ADP [cytosol] + Cu+ [extracellular space] + H+ [cytosol] + Phosphate [cytosol] | several | - | BBBOND_0100330-t26_1-p1 or BBBOND_0211750-t26_1-p1 | -
Ferroxamine transport via ABC system (periplasm) | ATP [cytosol] + Generic ferrioxamine-Fe-III [extracellular space] + H2O [cytosol] -> ADP [cytosol] + Generic ferrioxamine-Fe-III [cytosol] + H+ [cytosol] + Phosphate [cytosol] | several | - | BBBOND_0105520-t26_1-p1 | -
D-allose transport via ABC system (periplasm) | D-Allose [extracellular space] + ATP [cytosol] + H2O [cytosol] -> ADP [cytosol] + D-Allose [cytosol] + H+ [cytosol] + Phosphate [cytosol] | several | - | BBBOND_0313150-t26_1-p1 | -
Pentso3abcpp | ATP [cytosol] + H2O [cytosol] + Pentanesulfonate [extracellular space] -> ADP [cytosol] + H+ [cytosol] + Pentanesulfonate [cytosol] + Phosphate [cytosol] | several | - | BBBOND_0105520-t26_1-p1 | -
Aerobactin transport via ABC system (periplasm) | Aerobactin [extracellular space] + ATP [cytosol] + H2O [cytosol] -> ADP [cytosol] + Aerobactin [cytosol] + H+ [cytosol] + Phosphate [cytosol] | several | - | BBBOND_0105520-t26_1-p1 | -
Phosphatidate transport via ABC system (n-C14:0, periplasm) | ATP [cytosol] + H2O [cytosol] + 1,2-ditetradecanoyl-sn-glycerol 3-phosphate [cytosol] -> ADP [cytosol] + H+ [cytosol] + 1,2-ditetradecanoyl-sn-glycerol 3-phosphate [extracellular space] + Phosphate [cytosol] | several | - | BBBOND_0100850-t26_1-p1 or BBBOND_0210060-t26_1-p1 or BBBOND_0300960-t26_1-p1 or BBBOND_0309830-t26_1-p1 | -
Enterochelin transport2 via ABC system periplasm | ATP [cytosol] + Enterochelin [cytosol] + H2O [cytosol] -> ADP [cytosol] + Enterochelin [extracellular space] + H+ [cytosol] + Phosphate [cytosol] | several | - | BBBOND_0307710-t26_1-p1 | -
Phosphatidate transport via ABC system (n-C16:0, periplasm) | ATP [cytosol] + H2O [cytosol] + 1,2-dihexadecanoyl-sn-glycerol 3-phosphate [cytosol] -> ADP [cytosol] + H+ [cytosol] + 1,2-dihexadecanoyl-sn-glycerol 3-phosphate [extracellular space] + Phosphate [cytosol] | several | - | BBBOND_0100850-t26_1-p1 or BBBOND_0210060-t26_1-p1 or BBBOND_0300960-t26_1-p1 or BBBOND_0309830-t26_1-p1 | -
Phosphatidylglycerol transport via ABC system (n-C16:0, periplasm) | ATP [cytosol] + H2O [cytosol] + Phosphatidylglycerol (dihexadecanoyl, n-C16:0) [cytosol] -> ADP [cytosol] + H+ [cytosol] + Phosphatidylglycerol (dihexadecanoyl, n-C16:0) [extracellular space] + Phosphate [cytosol] | several | - | BBBOND_0100850-t26_1-p1 or BBBOND_0210060-t26_1-p1 or BBBOND_0300960-t26_1-p1 or BBBOND_0309830-t26_1-p1 | -
Phosphatidylglycerophosphate transport via ABC system (n-C12:0, periplasm) | ATP [cytosol] + H2O [cytosol] + Phosphatidylglycerophosphate (didodecanoyl, n-C12:0) [cytosol] -> ADP [cytosol] + H+ [cytosol] + Phosphatidylglycerophosphate (didodecanoyl, n-C12:0) [extracellular space] + Phosphate [cytosol] | several | - | BBBOND_0100850-t26_1-p1 or BBBOND_0207340-t26_1-p1 or BBBOND_0210060-t26_1-p1 or BBBOND_0300960-t26_1-p1 or BBBOND_0309830-t26_1-p1 | -
Phosphatidylglycerophosphate transport via ABC system (n-C14:1, periplasm) | ATP [cytosol] + H2O [cytosol] + Phosphatidylglycerophosphate (ditetradec-7-enoyl, n-C14:1) [cytosol] -> ADP [cytosol] + H+ [cytosol] + Phosphatidylglycerophosphate (ditetradec-7-enoyl, n-C14:1) [extracellular space] + Phosphate [cytosol] | several | - | BBBOND_0100850-t26_1-p1 or BBBOND_0210060-t26_1-p1 or BBBOND_0300960-t26_1-p1 or BBBOND_0309830-t26_1-p1 | -
Sulfoacetate transport via ABC system (periplasm) | ATP [cytosol] + H2O [cytosol] + Sulfoacetate [extracellular space] -> ADP [cytosol] + H+ [cytosol] + Phosphate [cytosol] + Sulfoacetate [cytosol] | several | - | BBBOND_0105520-t26_1-p1 | -
Phosphatidate transport via ABC system (n-C16:1, periplasm) | ATP [cytosol] + H2O [cytosol] + 1,2-dihexadec-9-enoyl-sn-glycerol 3-phosphate [cytosol] -> ADP [cytosol] + H+ [cytosol] + 1,2-dihexadec-9-enoyl-sn-glycerol 3-phosphate [extracellular space] + Phosphate [cytosol] | several | - | BBBOND_0100850-t26_1-p1 or BBBOND_0210060-t26_1-p1 or BBBOND_0300960-t26_1-p1 or BBBOND_0309830-t26_1-p1 | -
Fatty-acid-CoA ligase (tetradecanoate transport via vectoral Co-A coupling) | ATP [cytosol] + CoA [cytosol] + H+ [extracellular space] + Tetradecanoate (n-C14:0) [extracellular space] -> AMP [cytosol] + H+ [cytosol] + Diphosphate [cytosol] + Tetradecanoyl-CoA (n-C14:0CoA) [cytosol] | several | - | BBBOND_0101870-t26_1-p1 or BBBOND_0304040-t26_1-p1 or BBBOND_0402950-t26_1-p1 | -
Fatty-acid-CoA ligase (tetradecenoate transport via vectoral Co-A coupling) | ATP [cytosol] + CoA [cytosol] + H+ [extracellular space] + Tetradecenoate (n-C14:1) [extracellular space] -> AMP [cytosol] + H+ [cytosol] + Diphosphate [cytosol] + Tetradecenoyl-CoA (n-C14:1CoA) [cytosol] | several | - | BBBOND_0101870-t26_1-p1 or BBBOND_0304040-t26_1-p1 or BBBOND_0402950-t26_1-p1 | -
Fatty-acid-CoA ligase (hexadecanoate transport via vectoral Co-A coupling) | ATP [cytosol] + CoA [cytosol] + H+ [extracellular space] + Hexadecanoate (n-C16:0) [extracellular space] -> AMP [cytosol] + H+ [cytosol] + Palmitoyl-CoA (n-C16:0CoA) [cytosol] + Diphosphate [cytosol] | several | - | BBBOND_0101870-t26_1-p1 or BBBOND_0304040-t26_1-p1 or BBBOND_0402950-t26_1-p1 | -
Fatty-acid-CoA ligase (octadecenoate transport via vectoral Co-A coupling) | ATP [cytosol] + CoA [cytosol] + H+ [extracellular space] + Octadecenoate (n-C18:1) [extracellular space] -> AMP [cytosol] + H+ [cytosol] + Octadecenoyl-CoA (n-C18:1CoA) [cytosol] + Diphosphate [cytosol] | several | - | BBBOND_0101870-t26_1-p1 or BBBOND_0304040-t26_1-p1 or BBBOND_0402950-t26_1-p1 | -
Phosphatidylglycerol transport via ABC system (n-C16:1, periplasm) | ATP [cytosol] + H2O [cytosol] + Phosphatidylglycerol (dihexadec-9-enoyl, n-C16:1) [cytosol] -> ADP [cytosol] + H+ [cytosol] + Phosphatidylglycerol (dihexadec-9-enoyl, n-C16:1) [extracellular space] + Phosphate [cytosol] | several | - | BBBOND_0100850-t26_1-p1 or BBBOND_0210060-t26_1-p1 or BBBOND_0300960-t26_1-p1 or BBBOND_0309830-t26_1-p1 | -
Fatty-acid-CoA ligase (hexanoate transport via vectoral Co-A coupling) | ATP [cytosol] + CoA [cytosol] + H+ [extracellular space] + Hexanoate (n-C6:0) [extracellular space] -> AMP [cytosol] + H+ [cytosol] + Hexanoyl-CoA (n-C6:0CoA) [cytosol] + Diphosphate [cytosol] | several | - | BBBOND_0101870-t26_1-p1 or BBBOND_0304040-t26_1-p1 or BBBOND_0402950-t26_1-p1 | -
Phosphatidylglycerophosphate transport via ABC system (n-C16:0, periplasm) | ATP [cytosol] + H2O [cytosol] + Phosphatidylglycerophosphate (dihexadecanoyl, n-C16:0) [cytosol] -> ADP [cytosol] + H+ [cytosol] + Phosphatidylglycerophosphate (dihexadecanoyl, n-C16:0) [extracellular space] + Phosphate [cytosol] | several | - | BBBOND_0100850-t26_1-p1 or BBBOND_0207340-t26_1-p1 or BBBOND_0210060-t26_1-p1 or BBBOND_0300960-t26_1-p1 or BBBOND_0309830-t26_1-p1 | -
Isethionate transport via ABC system (periplasm) | ATP [cytosol] + H2O [cytosol] + Isethionic acid [extracellular space] -> ADP [cytosol] + H+ [cytosol] + Isethionic acid [cytosol] + Phosphate [cytosol] | several | - | BBBOND_0105520-t26_1-p1 | -
Phosphatidylglycerophosphate transport via ABC system (n-C18:1, periplasm) | ATP [cytosol] + H2O [cytosol] + Phosphatidylglycerophosphate (dioctadec-11-enoyl, n-C18:1) [cytosol] -> ADP [cytosol] + H+ [cytosol] + Phosphatidylglycerophosphate (dioctadec-11-enoyl, n-C18:1) [extracellular space] + Phosphate [cytosol] | several | - | BBBOND_0100850-t26_1-p1 or BBBOND_0207340-t26_1-p1 or BBBOND_0210060-t26_1-p1 or BBBOND_0300960-t26_1-p1 or BBBOND_0309830-t26_1-p1 | -
Protein_t | protein [cytosol] -> protein [extracellular] | several | - | - | -
ethanolaminephosphotransferase | CDPethanolamine + 0.01 diacylglycerols (total) <-> CMP + H+ + 0.01 Phosphatidylethanolamine | cytosol | - | - | -
lipid5 | Phosphatidylethanolamine <-> Phosphatidylethanolamine (didodecanoyl, n-C12:0) + Phosphatidylethanolamine (ditetradecanoyl, n-C14:0) + Phosphatidylethanolamine (ditetradec-7-enoyl, n-C14:1) + Phosphatidylethanolamine (dihexadecanoyl, n-C16:0) + Phosphatidylethanolamine (dihexadec-9enoyl, n-C16:1) + Phosphatidylethanolamine (dioctadecanoyl, n-C18:0) + Phosphatidylethanolamine (dioctadec-11-enoyl, n-C18:1) | cytosol | - | - | -
Phosphatidylethanolamine transport via ABC system (n-C12:0, periplasm) | ATP [cytosol] + H2O [cytosol] + Phosphatidylethanolamine (didodecanoyl, n-C12:0) [cytosol] -> ADP [cytosol] + H+ [cytosol] + Phosphatidylethanolamine (didodecanoyl, n-C12:0) [extracellular space] + Phosphate [cytosol] | several | - | BBBOND_0100850-t26_1-p1 or BBBOND_0207340-t26_1-p1 or BBBOND_0210060-t26_1-p1 or BBBOND_0300960-t26_1-p1 or BBBOND_0309830-t26_1-p1 | -
Phosphatidylethanolamine transport via ABC system (n-C14:0, periplasm) | ATP [cytosol] + H2O [cytosol] + Phosphatidylethanolamine (ditetradecanoyl, n-C14:0) [cytosol] -> ADP [cytosol] + H+ [cytosol] + Phosphatidylethanolamine (ditetradecanoyl, n-C14:0) [extracellular space] + Phosphate [cytosol] | several | - | BBBOND_0100850-t26_1-p1 or BBBOND_0210060-t26_1-p1 or BBBOND_0300960-t26_1-p1 or BBBOND_0309830-t26_1-p1 | -
Phosphatidylethanolamine transport via ABC system (n-C14:1, periplasm) | ATP [cytosol] + H2O [cytosol] + Phosphatidylethanolamine (ditetradec-7-enoyl, n-C14:1) [cytosol] -> ADP [cytosol] + H+ [cytosol] + Phosphatidylethanolamine (ditetradec-7-enoyl, n-C14:1) [extracellular space] + Phosphate [cytosol] | several | - | BBBOND_0100850-t26_1-p1 or BBBOND_0210060-t26_1-p1 or BBBOND_0300960-t26_1-p1 or BBBOND_0309830-t26_1-p1 | -
Phosphatidylethanolamine transport via ABC system (n-C16:0, periplasm) | ATP [cytosol] + H2O [cytosol] + Phosphatidylethanolamine (dihexadecanoyl, n-C16:0) [cytosol] -> ADP [cytosol] + H+ [cytosol] + Phosphatidylethanolamine (dihexadecanoyl, n-C16:0) [extracellular space] + Phosphate [cytosol] | several | - | BBBOND_0100850-t26_1-p1 or BBBOND_0207340-t26_1-p1 or BBBOND_0210060-t26_1-p1 or BBBOND_0300960-t26_1-p1 or BBBOND_0309830-t26_1-p1 | -
Phosphatidylethanolamine transport via ABC system (n-C16:1, periplasm) | ATP [cytosol] + H2O [cytosol] + Phosphatidylethanolamine (dihexadec-9enoyl, n-C16:1) [cytosol] -> ADP [cytosol] + H+ [cytosol] + Phosphatidylethanolamine (dihexadec-9enoyl, n-C16:1) [extracellular space] + Phosphate [cytosol] | several | - | BBBOND_0100850-t26_1-p1 or BBBOND_0207340-t26_1-p1 or BBBOND_0210060-t26_1-p1 or BBBOND_0300960-t26_1-p1 or BBBOND_0309830-t26_1-p1 | -
Phosphatidylethanolamine transport via ABC system (n-C18:0, periplasm) | ATP [cytosol] + H2O [cytosol] + Phosphatidylethanolamine (dioctadecanoyl, n-C18:0) [cytosol] -> ADP [cytosol] + H+ [cytosol] + Phosphatidylethanolamine (dioctadecanoyl, n-C18:0) [extracellular space] + Phosphate [cytosol] | several | - | BBBOND_0100850-t26_1-p1 or BBBOND_0207340-t26_1-p1 or BBBOND_0210060-t26_1-p1 or BBBOND_0300960-t26_1-p1 or BBBOND_0309830-t26_1-p1 | -
Phosphatidylethanolamine transport via ABC system (n-C18:1, periplasm) | ATP [cytosol] + H2O [cytosol] + Phosphatidylethanolamine (dioctadec-11-enoyl, n-C18:1) [cytosol] -> ADP [cytosol] + H+ [cytosol] + Phosphatidylethanolamine (dioctadec-11-enoyl, n-C18:1) [extracellular space] + Phosphate [cytosol] | several | - | BBBOND_0100850-t26_1-p1 or BBBOND_0207340-t26_1-p1 or BBBOND_0210060-t26_1-p1 or BBBOND_0300960-t26_1-p1 or BBBOND_0309830-t26_1-p1 | -
Acetoin transport via ABC system | R Acetoin [extracellular space] + ATP [cytosol] + H2O [cytosol] -> R Acetoin [cytosol] + ADP [cytosol] + H+ [cytosol] + Phosphate [cytosol] | several | - | BBBOND_0307710-t26_1-p1 | -
Acetoin efflux  via ABC system | R Acetoin [cytosol] + ATP [cytosol] + H2O [cytosol] -> R Acetoin [extracellular space] + ADP [cytosol] + H+ [cytosol] + Phosphate [cytosol] | several | - | BBBOND_0307710-t26_1-p1 | -
Formate transport in via proton symport | Formate [extracellular space] + H+ [extracellular space] -> Formate [cytosol] + H+ [cytosol] | several | - | BBBOND_0300520-t26_1-p1 | -
Formate transport out via proton antiport | Formate [cytosol] + H+ [extracellular space] -> Formate [extracellular space] + H+ [cytosol] | several | - | - | -
Copper export via ATPase | ATP [cytosol] + Copper [cytosol] + H2O [cytosol] -> ADP [cytosol] + Copper [extracellular space] + H+ [cytosol] + Phosphate [cytosol] | several | 3.6.3.4 | - | -
Copper transport via ABC system | ATP [cytosol] + Copper [extracellular space] + H2O [cytosol] -> ADP [cytosol] + Copper [cytosol] + H+ [cytosol] + Phosphate [cytosol] | several | 3.6.3.4 | - | -
D-ribose transport via ABC system | ATP [cytosol] + H2O [cytosol] + D-Ribose [extracellular space] -> ADP [cytosol] + H+ [cytosol] + Phosphate [cytosol] + D-Ribose [cytosol] | several | 3.6.3.17 | - | -
D ribose transport out via ABC system | ATP [cytosol] + H2O [cytosol] + D-Ribose [cytosol] -> ADP [cytosol] + H+ [cytosol] + Phosphate [cytosol] + D-Ribose [extracellular space] | several | - | - | -